HepG2model (SysBioChalmers/EnzymeConstrained_humanModels): Beta oxidation of unsaturated fatty acids (n-9) (mitochondrial)
Organism: Homo sapiens
21 reactions and 12 genes.

- (13Z)-docosenoyl-CoA + FAD => FADH2 + trans,cis-2,13-docosadienoyl-CoA in the mitochondria. Medium-Chain Acyl Coenzyme A Dehydrogenase (EC 1.3.8.7, 1.3.8.8, 1.3.8.9, 1.3.99.-), encoded by ACADVL or ACADM or ACAD9.
- H2O + trans,cis-2,13-docosadienoyl-CoA => 3(S)-hydroxy-13-cis-docosenoyl-CoA in the mitochondria. Enoyl Coenzyme A Hydratase (EC 4.2.1.17), encoded by HADHA or ECHS1.
- 3(S)-hydroxy-13-cis-docosenoyl-CoA + NAD+ => 3-oxo-13cis-docosenoyl-CoA + H+ + NADH in the mitochondria. 3-Hydroxyacyl Coenzyme A Dehydrogenase (EC 1.1.1.35, 1.1.1.211), encoded by HSD17B10 or HADHA or HADH.
- 3-oxo-13cis-docosenoyl-CoA + CoA => (11Z)-eicosenoyl-CoA + acetyl-CoA in the mitochondria. Acetyl Coenzyme A C-Acyltransferase (EC 2.3.1.16, 1.1.1.211), encoded by HADHA or HADHB or ACAA2.
- (11Z)-eicosenoyl-CoA + FAD => FADH2 + trans,cis-2,11-eicosadienoyl-CoA in the mitochondria. Medium-Chain Acyl Coenzyme A Dehydrogenase (EC 1.3.8.7, 1.3.8.8, 1.3.8.9, 1.3.99.-), encoded by ACADVL or ACADM or ACAD9.
- H2O + trans,cis-2,11-eicosadienoyl-CoA => 3(S)-hydroxy-11-cis-eicosenoyl-CoA in the mitochondria. Enoyl Coenzyme A Hydratase (EC 4.2.1.17), encoded by HADHA or ECHS1.
- 3(S)-hydroxy-11-cis-eicosenoyl-CoA + NAD+ => 3-oxo-11-cis-eicosenoyl-CoA + H+ + NADH in the mitochondria. 3-Hydroxyacyl Coenzyme A Dehydrogenase (EC 1.1.1.35, 1.1.1.211), encoded by HSD17B10 or HADHA or HADH.
- 3-oxo-11-cis-eicosenoyl-CoA + CoA => acetyl-CoA + oleoyl-CoA in the mitochondria. Acetyl Coenzyme A C-Acyltransferase (EC 2.3.1.16, 1.1.1.211), encoded by HADHA or HADHB or ACAA2.
- FAD + oleoyl-CoA => FADH2 + trans,cis-octadeca-2,9-dienoyl-CoA in the mitochondria. HMR_3226 (EC 1.3.8.7, 1.3.8.8, 1.3.8.9, 1.3.99.-), encoded by ACADVL or ACADM or ACAD9.
- H2O + trans,cis-octadeca-2,9-dienoyl-CoA => (S)-3-hydroxyoleyleoyl-CoA in the mitochondria. HMR_3227 (EC 4.2.1.17), encoded by HADHA or ECHS1.
- (S)-3-hydroxyoleyleoyl-CoA + NAD+ => 3-oxooleoyl-CoA + H+ + NADH in the mitochondria. HMR_3228 (EC 1.1.1.35, 1.1.1.211), encoded by HSD17B10 or HADHA or HADH.
- 3-oxooleoyl-CoA + CoA => 7-hexadecenoyl-CoA + acetyl-CoA in the mitochondria. Acetyl Coenzyme A C-Acyltransferase (EC 2.3.1.16, 1.1.1.211), encoded by HADHA or HADHB or ACAA2.
- 7-hexadecenoyl-CoA + FAD => FADH2 + trans,cis-hexadeca-2,7-dienoyl-CoA in the mitochondria. Medium-Chain Acyl Coenzyme A Dehydrogenase (EC 1.3.8.7, 1.3.8.8, 1.3.8.9, 1.3.99.-), encoded by ACADVL or ACADM or ACAD9.
- H2O + trans,cis-hexadeca-2,7-dienoyl-CoA => (S)-3-hydroxy-7-hexadecenoyl-CoA in the mitochondria. Enoyl Coenzyme A Hydratase (EC 4.2.1.17), encoded by HADHA or ECHS1.
- (S)-3-hydroxy-7-hexadecenoyl-CoA + NAD+ => 3-oxo-7-hexadecenoyl-CoA + H+ + NADH in the mitochondria. 3-Hydroxyacyl Coenzyme A Dehydrogenase (EC 1.1.1.35, 1.1.1.211), encoded by HSD17B10 or HADHA or HADH.
- 3-oxo-7-hexadecenoyl-CoA + CoA => 5-tetradecenoyl-CoA + acetyl-CoA in the mitochondria. Acetyl Coenzyme A C-Acyltransferase (EC 2.3.1.16, 1.1.1.211), encoded by HADHA or HADHB or ACAA2.
- 5-tetradecenoyl-CoA + FAD => FADH2 + trans,cis-myristo-2,5-dienoyl-CoA in the mitochondria. Medium-Chain Acyl Coenzyme A Dehydrogenase (EC 1.3.8.7, 1.3.8.8, 1.3.8.9, 1.3.99.-), encoded by ACADVL or ACADM or ACAD9.
- H2O + trans,cis-myristo-2,5-dienoyl-CoA => cis-(3S)-hydroxytetradec-5-enoyl-CoA in the mitochondria. Enoyl Coenzyme A Hydratase (EC 4.2.1.17), encoded by HADHA or ECHS1.
- cis-(3S)-hydroxytetradec-5-enoyl-CoA + NAD+ => 3-oxomyrist-5-enoyl-CoA + H+ + NADH in the mitochondria. 3-Hydroxyacyl Coenzyme A Dehydrogenase (EC 1.1.1.35, 1.1.1.211), encoded by HSD17B10 or HADHA or HADH.
- 3-oxomyrist-5-enoyl-CoA + CoA => (3Z)-dodecenoyl-CoA + acetyl-CoA in the mitochondria. Acetyl Coenzyme A C-Acyltransferase (EC 2.3.1.16, 1.1.1.211), encoded by HADHA or HADHB or ACAA2.
- (2E)-dodecenoyl-CoA <=> (3Z)-dodecenoyl-CoA in the mitochondria. HMR_3239 (EC 5.3.3.8, 5.3.3.-), encoded by ECH1 or ECI1 or ECI2.

Genes: ACADVL, ACADM, ACAD9, HADHA, ECHS1, HSD17B10, HADH, HADHB, ACAA2, ECH1, ECI1, ECI2